# Riboflavin metabolism - Xenorhabdus nematophila AN6/1
KEGG pathway xnm00740
Organism: Xenorhabdus nematophila AN6/1 (Prokaryotes > Bacteria > Enterobacteria > Xenorhabdus)
Derived from the reference map by orthology, which does not show that the pathway is active here.
Class: Metabolism > Metabolism of cofactors and vitamins

Riboflavin biosynthesis, plants and bacteria, GTP => riboflavin/FMN/FAD (module M00125, complete in this genome)
Step 1: GTP => 2,5-Diamino-6-(5-phospho-D-ribosylamino)pyrimidin-4(3H)-one. GTP + 4 H2O <=> Formate + 2,5-Diamino-6-(5-phospho-D-ribosylamino)pyrimidin-4(3H)-one + 2 Orthophosphate (R00425, EC 3.5.4.25). Catalysed by GTP cyclohydrolase II: ribA (XNC2_2321).
Step 2: 2,5-Diamino-6-(5-phospho-D-ribosylamino)pyrimidin-4(3H)-one => 5-Amino-6-(5'-phosphoribosylamino)uracil. 2,5-Diamino-6-(5-phospho-D-ribosylamino)pyrimidin-4(3H)-one + H2O <=> 5-Amino-6-(5'-phosphoribosylamino)uracil + Ammonia (R03459, EC 3.5.4.26). Catalysed by diaminohydroxyphosphoribosylaminopyrimidine deaminase / 5-amino-6-(5-phosphoribosylamino)uracil reductase: ribD (XNC2_0753).
Step 3: 5-Amino-6-(5'-phosphoribosylamino)uracil => 5-Amino-6-(5'-phospho-D-ribitylamino)uracil. 5-Amino-6-(5'-phospho-D-ribitylamino)uracil + NADP+ <=> 5-Amino-6-(5'-phosphoribosylamino)uracil + NADPH + H+ (R03458, EC 1.1.1.193). Catalysed by diaminohydroxyphosphoribosylaminopyrimidine deaminase / 5-amino-6-(5-phosphoribosylamino)uracil reductase: ribD.
Step 4: 5-Amino-6-(5'-phospho-D-ribitylamino)uracil => 5-Amino-6-(1-D-ribitylamino)uracil. 5-Amino-6-(5'-phospho-D-ribitylamino)uracil + H2O <=> 5-Amino-6-(1-D-ribitylamino)uracil + Orthophosphate (R07280, EC 3.1.3.104). Catalysed by FMN hydrolase / 5-amino-6-(5-phospho-D-ribitylamino)uracil phosphatase: yigB (XNC2_0405).
Step 5: New starting compound: D-Ribulose 5-phosphate => L-3,4-Dihydroxybutan-2-one 4-phosphate. D-Ribulose 5-phosphate <=> L-3,4-Dihydroxybutan-2-one 4-phosphate + Formate (R07281, EC 4.1.99.12). Catalysed by 3,4-dihydroxy 2-butanone 4-phosphate synthase: ribB (XNC2_3935).
Step 6: 5-Amino-6-(1-D-ribitylamino)uracil + L-3,4-Dihydroxybutan-2-one 4-phosphate => 6,7-Dimethyl-8-(D-ribityl)lumazine. 5-Amino-6-(1-D-ribitylamino)uracil + L-3,4-Dihydroxybutan-2-one 4-phosphate <=> 6,7-Dimethyl-8-(D-ribityl)lumazine + 2 H2O + Orthophosphate (R04457, EC 2.5.1.78). Catalysed by 6,7-dimethyl-8-ribityllumazine synthase: ribE (XNC2_0754).
Step 7: 6,7-Dimethyl-8-(D-ribityl)lumazine => Riboflavin. 2 6,7-Dimethyl-8-(D-ribityl)lumazine <=> Riboflavin + 5-Amino-6-(1-D-ribitylamino)uracil (R00066, EC 2.5.1.9). Catalysed by riboflavin synthase: ribC (XNC2_1817).
Step 8: Riboflavin => FMN. ATP + Riboflavin <=> ADP + FMN (R00549, EC 2.7.1.26). Catalysed by riboflavin kinase / FMN adenylyltransferase: ribF (XNC2_3641).
Step 9: FMN => FAD. ATP + FMN <=> Diphosphate + FAD (R00161, EC 2.7.7.2). Catalysed by riboflavin kinase / FMN adenylyltransferase: ribF.

Further reactions
  FMN => Riboflavin. FMN + H2O <=> Riboflavin + Orthophosphate (R00548, EC 3.1.3.102). Catalysed by FMN hydrolase / 5-amino-6-(5-phospho-D-ribitylamino)uracil phosphatase: yigB.
  Riboflavin => Reduced riboflavin. Reduced riboflavin + NADP+ <=> Riboflavin + NADPH + H+ (R05707, EC 1.5.1.41). Catalysed by NAD(P)H-flavin reductase: fre (XNC2_3731).
  FMN => Reduced FMN. Reduced FMN + NAD+ <=> FMN + NADH + H+ (R05705, EC 1.5.1.36, 1.5.1.41). Catalysed by flavin reductase (NADH): ycdH (XNC2_0796); NAD(P)H-flavin reductase: fre.
  Dimethylallyl phosphate + Reduced FMN => Prenylated FMNH2. Dimethylallyl phosphate + Reduced FMN <=> Prenylated FMNH2 + Orthophosphate (R11225, EC 2.5.1.129). Catalysed by flavin prenyltransferase: ubiX (XNC2_3037).
  Riboflavin => Reduced riboflavin. Reduced riboflavin + NAD+ <=> Riboflavin + NADH + H+ (R09750, EC 1.5.1.36, 1.5.1.41). Catalysed by flavin reductase (NADH): ycdH; NAD(P)H-flavin reductase: fre.
  FAD => FADH2. FADH2 + NAD+ <=> FAD + NADH + H+ (R09748, EC 1.5.1.36). Catalysed by flavin reductase (NADH): ycdH.
  Dimethylallyl diphosphate => Dimethylallyl phosphate. Dimethylallyl diphosphate + H2O <=> Dimethylallyl phosphate + Orthophosphate (R12896, EC 3.6.1.-). Catalysed by ADP-ribose diphosphatase: nudF (XNC2_3929); phosphatase NudJ: ymfB (XNC2_2603).

Modules complete in this genome
  Riboflavin biosynthesis, plants and bacteria, GTP => riboflavin/FMN/FAD (M00125)
